One subsystem of Brevibacterium_linens_Metacyc (JunGeng/Microbiota-D3), a genome-scale metabolic model of Brevibacterium linens: 3 reactions and 5 genes.

reaction | equation | compartment | EC | gene rule | PMID
phosphoglucomutase;alpha-phosphoglucomutase | alpha-D-glucopyranose 1-phosphate <=> D-glucose-6-phosphate | system | 5.4.2.2 | WP_062860725.1 or WP_062862087.1 | -
ADP-glucose:D-glucose-6-phosphate 1-alpha-D-glucosyltransferase;alpha, alpha-trehalose-phosphate synthase [ADP-forming];ADP-glucose trehalose-6-phosphate synthase | ADP-alpha-D-glucose + D-glucose-6-phosphate => ADP + H+ + alpha,alpha-trehalose 6-phosphate | system | 2.4.1.347 | WP_062862743.1 or WP_082819453.1 | -
trehalose-6-phosphate phosphatase | alpha,alpha-trehalose 6-phosphate + H2O => phosphate + alpha,alpha-trehalose | system | 3.1.3.12 | WP_156483929.1 | -

Subsystem: glycogen biosynthesis III (from alpha-maltose 1-phosphate)